# Cardiolipin Biosynthesis CL(20:5(5Z,8Z,11Z,14Z,17Z)/16:0/20:2(11Z,14Z)/16:0) (SMP0233731)

Organism: Homo sapiens
Category: Metabolite Pathway / Metabolic

## Description
Cardiolipin (CL) is an important component of the inner mitochondrial membrane where it constitutes about 20% of the total lipid composition. It is essential for the optimal function of numerous enzymes that are involved in mitochondrial energy metabolism (Wikipedia). Cardiolipin biosynthesis occurs mainly in the mitochondria, but there also exists an alternative synthesis route for CDP-diacylglycerol that takes place in the endoplasmic reticulum. This second route may supplement this pathway. All membrane-localized enzymes are coloured dark green in the image. First, dihydroxyacetone phosphate (or glycerone phosphate) from glycolysis is used by the cytosolic enzyme glycerol-3-phosphate dehydrogenase [NAD(+)] to synthesize sn-glycerol 3-phosphate. Second, the mitochondrial outer membrane enzyme glycerol-3-phosphate acyltransferase esterifies an acyl-group to the sn-1 position of sn-glycerol 3-phosphate to form 1-acyl-sn-glycerol 3-phosphate (lysophosphatidic acid or LPA). Third, the enzyme 1-acyl-sn-glycerol-3-phosphate acyltransferase converts LPA into phosphatidic acid (PA or 1,2-diacyl-sn-glycerol 3-phosphate) by esterifying an acyl-group to the sn-2 position of the glycerol backbone. PA is then transferred to the inner mitochondrial membrane to continue cardiolipin synthesis. Fourth, magnesium-dependent phosphatidate cytidylyltransferase catalyzes the conversion of PA into CDP-diacylglycerol. Fifth, CDP-diacylglycerol--glycerol-3-phosphate 3-phosphatidyltransferase synthesizes phosphatidylglycerophosphate (PGP). Sixth, phosphatidylglycerophosphatase and protein-tyrosine phosphatase dephosphorylates PGP to form phosphatidylglycerol (PG). Last, cardiolipin synthase catalyzes the synthesis of cardiolipin by transferring a phosphatidyl group from a second CDP-diacylglycerol to PG. It requires a divalent metal cation cofactor.

## Reactions among these elements
1. Dihydroxyacetone phosphate + NADH => Glycerol 3-phosphate + NAD; catalyst: Glycerol-3-phosphate dehydrogenase [NAD(+)], cytoplasmic (GPD1)
2. Eicosapentaenoyl-CoA + Glycerol 3-phosphate => Coenzyme A + LysoPA(20:5(5Z,8Z,11Z,14Z,17Z)/0:0); catalyst: Glycerol-3-phosphate acyltransferase (GPAM)

## Proteins
Glycerol-3-phosphate dehydrogenase [NAD(+)], cytoplasmic (GPD1, P21695); 1-Acyl-sn-glycerol-3-phosphate acyltransferase epsilon (AGPAT5, Q9NUQ2); Phosphatidate cytidylyltransferase 2 (CDS2, O95674); CDP-diacylglycerol--glycerol-3-phosphate 3-phosphatidyltransferase, mitochondrial (PGS1, Q32NB8); Phosphatidylglycerophosphatase and protein-tyrosine phosphatase 1 (PTPMT1, Q8WUK0); Cardiolipin synthase (CRLS1, Q9UJA2); Glycerol-3-phosphate acyltransferase

## Genes in the diagram
GPAM

## Metabolites
Coenzyme A; Cytidine monophosphate; Cytidine triphosphate; Dihydroxyacetone phosphate; Eicosapentaenoyl-CoA; Glycerol 3-phosphate; Hydrogen Ion; LysoPA(20:5(5Z,8Z,11Z,14Z,17Z)/0:0); NAD; NADH; PA(20:5(5Z,8Z,11Z,14Z,17Z)/16:0); PG(16:0/16:0); Phosphate; Pyrophosphate; Water

## References
PMID 16678169, PMID 21173190, PMID 22409430, PMID 18238778, PMID 16460752, PMID 24549054, PMID 7772607, PMID 14702039, PMID 17974005